One subsystem of 1031746.3 (emmamglass/PATHGENN), a genome-scale metabolic model of Campylobacter hyointestinalis subsp. hyointestinalis LMG 9260: 4 reactions and 6 genes.
The model file names no subsystems; reactions are grouped by the subsystem or pathway that their identifiers have in BiGG, VMH, KEGG or MetaCyc, so a group may be only a fragment of its pathway.
Gene identifiers with a prefix, such as mpl:Mpal_1679, appear to be sequence matches in KEGG and can belong to other species.

1. rxn07804, EC 1.-.-.-
   Trinitrotoluene + 2 NADPH + 2 H+ <=> 4-Hydroxylamino-2,6-dinitrotoluene + 2 NADP + H2O  (cytosol)
   Genes: mpl:Mpal_1679 or aalg:AREALGSMS7_03639

2. rxn07807, EC 1.-.-.-
   2 NADH + 2 H+ + Trinitrotoluene <=> H2O + 2 NAD + 4-Hydroxylamino-2,6-dinitrotoluene  (cytosol)
   Genes: mpl:Mpal_1679 or aalg:AREALGSMS7_03639

3. rxn07832, EC 1.-.-.-
   2 NADH + 2 H+ + Trinitrotoluene <=> 2-Hydroxylamino-4,6-dinitrotoluene + H2O + 2 NAD  (cytosol)
   Genes: mpl:Mpal_1679 or aalg:AREALGSMS7_03639

4. rxn07824, EC 1.12.99.6, 1.2.7.1, 1.2.99.2
   2,4-Diamino-6-nitrotoluene <=> 2,4-Diamino-6-hydroxylaminotoluene  (cytosol)
   Genes: azo:azo3787 or dhy:DESAM_22496 or dto:TOL2_C38120 or ddf:DEFDS_0077

Genes: mpl:Mpal_1679, aalg:AREALGSMS7_03639, azo:azo3787, dhy:DESAM_22496, dto:TOL2_C38120, ddf:DEFDS_0077

Subsystem: Nitrotoluene degradation